Cardiolipin Biosynthesis CL(i-13:0/20:0/i-21:0/i-22:0) (SMP0246244)

Organism: Homo sapiens
Category: Metabolite Pathway / Metabolic

Description:
Cardiolipin (CL) is an important component of the inner mitochondrial membrane where it constitutes about 20% of the total lipid composition. It is essential for the optimal function of numerous enzymes that are involved in mitochondrial energy metabolism (Wikipedia). Cardiolipin biosynthesis occurs mainly in the mitochondria, but there also exists an alternative synthesis route for CDP-diacylglycerol that takes place in the endoplasmic reticulum. This second route may supplement this pathway. All membrane-localized enzymes are coloured dark green in the image. First, dihydroxyacetone phosphate (or glycerone phosphate) from glycolysis is used by the cytosolic enzyme glycerol-3-phosphate dehydrogenase [NAD(+)] to synthesize sn-glycerol 3-phosphate. Second, the mitochondrial outer membrane enzyme glycerol-3-phosphate acyltransferase esterifies an acyl-group to the sn-1 position of sn-glycerol 3-phosphate to form 1-acyl-sn-glycerol 3-phosphate (lysophosphatidic acid or LPA). Third, the enzyme 1-acyl-sn-glycerol-3-phosphate acyltransferase converts LPA into phosphatidic acid (PA or 1,2-diacyl-sn-glycerol 3-phosphate) by esterifying an acyl-group to the sn-2 position of the glycerol backbone. PA is then transferred to the inner mitochondrial membrane to continue cardiolipin synthesis. Fourth, magnesium-dependent phosphatidate cytidylyltransferase catalyzes the conversion of PA into CDP-diacylglycerol. Fifth, CDP-diacylglycerol--glycerol-3-phosphate 3-phosphatidyltransferase synthesizes phosphatidylglycerophosphate (PGP). Sixth, phosphatidylglycerophosphatase and protein-tyrosine phosphatase dephosphorylates PGP to form phosphatidylglycerol (PG). Last, cardiolipin synthase catalyzes the synthesis of cardiolipin by transferring a phosphatidyl group from a second CDP-diacylglycerol to PG. It requires a divalent metal cation cofactor.

Reactions among these elements:
1. Dihydroxyacetone phosphate + NADH => Glycerol 3-phosphate + NAD; enzyme: Glycerol-3-phosphate dehydrogenase [NAD(+)], cytoplasmic (GPD1)
2. Isotridecanoyl-CoA + Glycerol 3-phosphate => Coenzyme A + LysoPA(i-13:0/0:0); enzyme: Glycerol-3-phosphate acyltransferase (GPAM)

Proteins:
Glycerol-3-phosphate dehydrogenase [NAD(+)], cytoplasmic (GPD1, P21695); 1-Acyl-sn-glycerol-3-phosphate acyltransferase epsilon (AGPAT5, Q9NUQ2); Phosphatidate cytidylyltransferase 2 (CDS2, O95674); CDP-diacylglycerol--glycerol-3-phosphate 3-phosphatidyltransferase, mitochondrial (PGS1, Q32NB8); Phosphatidylglycerophosphatase and protein-tyrosine phosphatase 1 (PTPMT1, Q8WUK0); Cardiolipin synthase (CRLS1, Q9UJA2); Glycerol-3-phosphate acyltransferase

Genes in the diagram:
GPAM

Metabolites:
CDP-DG(i-21:0/i-22:0); Coenzyme A; Cytidine monophosphate; Cytidine triphosphate; Dihydroxyacetone phosphate; Eicosanoyl-CoA; Glycerol 3-phosphate; Hydrogen Ion; Isotridecanoyl-CoA; LysoPA(i-13:0/0:0); NAD; NADH; PG(16:0/16:0); Phosphate; Pyrophosphate; Water

References:
PMID 16678169, PMID 21173190, PMID 22409430, PMID 18238778, PMID 16460752, PMID 24549054, PMID 7772607, PMID 14702039, PMID 17974005